One subsystem of Path2Models BMID000000141396, a genome-scale metabolic model of Liberibacter asiaticus (strain psy62): 4 reactions and 3 genes.
The model assigns no subsystems; reactions are grouped by the KEGG pathway of their KEGG reaction, so a group may be only a fragment of its pathway. Arrows are two-way because the pipeline did not curate directions.

1. D-fructose-1,6-bisphosphate D-glyceraldehyde-3-phosphate-lyase (glycerone-phosphate-forming), EC 4.1.2.13
   D-fructofuranose 1,6-bisphosphate(4-) <-> D-glyceraldehyde 3-phosphate + glycerone phosphate  (intracellular)
   Genes: CLIBASIA_02695
   KEGG R01068, R01070

2. D-glyceraldehyde-3-phosphate aldose-ketose-isomerase, EC 5.3.1.1
   glycerone phosphate <-> D-glyceraldehyde 3-phosphate  (intracellular)
   Genes: CLIBASIA_00410
   KEGG R01015

3. D-Fructose 1-phosphate D-glyceraldehyde-3-phosphate-lyase, EC 4.1.2.13
   D-glyceraldehyde + glycerone phosphate <-> D-fructofuranose 1-phosphate(2-)  (intracellular)
   Genes: CLIBASIA_02695
   KEGG R02568

4. diphosphate:D-fructose-6-phosphate 1-phosphotransferase, EC 2.7.1.90
   H(+) + D-fructofuranose 1,6-bisphosphate(4-) + phosphate <-> diphosphate(3-) + beta-D-fructofuranose 6-phosphate(2-)  (intracellular)
   Genes: CLIBASIA_00560
   KEGG R00764, R02073

Genes: CLIBASIA_02695, CLIBASIA_00410, CLIBASIA_00560

Subsystem: Fructose and mannose metabolism